Pathway: ABC transporters - Buchnera aphidicola W106 (Myzus persicae)
KEGG pathway bapw02010
Organism: Buchnera aphidicola W106 (Myzus persicae) (Prokaryotes > Bacteria > Enterobacteria > Buchnera)
Genes are placed on KEGG's reference pathway by orthology. The organism may not use every step.
Class: Environmental Information Processing > Membrane transport

Interactions and regulation (reference wiring, genes placed by orthology):
Lipoprotein is linked to the complex of ycfv + lole/ycfu (relation type not given).
Zinc cation is linked to the complex of znuc + znub (relation type not given).

Genes:
znub (BUMPW106_CDS00278): Znub [K09816]
znuc (BUMPW106_CDS00277): Znuc [K09817; EC 7.2.2.20]
lole (BUMPW106_CDS00300): Lole [K09808]
ycfu (BUMPW106_CDS00302): Ycfu [K09808]
ycfv (BUMPW106_CDS00301): Ycfv [K09810; EC 7.6.2.-]
mdl (BUMPW106_CDS00120): Mdl [K18889]
mdlb (BUMPW106_CDS00119): Mdlb [K18890]
